Vitamin B2 metabolism in Bacteroides xylanisolvens XB1A
Subsystem of AGORA 1.03 Bacteroides xylanisolvens XB1A, a genome-scale metabolic model of Bacteroides xylanisolvens XB1A. It holds 13 reactions and 13 genes.

1. 3,4-Dihydroxy-2-butanone-4-phosphate synthase, EC 4.1.99.12
   D-ribulose 5-phosphate(2-) → 3,4-dihydroxy-2-butanone 4-phosphate + Formate + H+  (cytosol)
   Genes: 657309.4.peg.4556

2. riboflavin synthase, EC 2.5.1.78, 2.5.1.9
   4-(1-D-Ribitylamino)-5-aminouracil + 3,4-dihydroxy-2-butanone 4-phosphate → 6,7-Dimethyl-8-(1-D-ribityl)lumazine + 2 H2O + phosphate  (cytosol)
   Genes: 657309.4.peg.2162

3. riboflavin synthase, EC 2.5.1.9
   2 6,7-Dimethyl-8-(1-D-ribityl)lumazine → 4-(1-D-Ribitylamino)-5-aminouracil + Riboflavin  (cytosol)
   Genes: 657309.4.peg.3277

4. Riboflavin Kinase, EC 2.7.1.26
   ATP + Riboflavin → ADP + FMN + H+  (cytosol)
   Genes: 657309.4.peg.474

5. FMN Adenylyltransferase, EC 2.7.7.2
   ATP + FMN + H+ → FAD + Diphosphate  (cytosol)
   Genes: 657309.4.peg.474

6. FMN reductase, EC 1.5.1.-, 1.5.1.38, 1.5.1.39
   FMN + H+ + NADPH → Reduced FMN + NADP+  (cytosol)
   Genes: 657309.4.peg.4719

7. Ferroxidase, EC 1.16.3.1
   4 Fe2+ + 4 H+ + O2 → 4 Fe3+ + 2 H2O  (cytosol)
   Genes: 657309.4.peg.2977

8. GTP cyclohydrolase II
   GTP + 3 H2O → 2,5-Diamino-6-hydroxy-4-(5-phosphoribosylamino)-pyrimidine + Formate + 2 H+ + Diphosphate  (cytosol)
   Genes: 657309.4.peg.4556

9. diaminohydroxyphosphoribosylaminopyrimidine deaminase
   2,5-Diamino-6-hydroxy-4-(5-phosphoribosylamino)-pyrimidine + H2O + H+ → 5-Amino-6-(5-phosphoribosylamino)uracil + Ammonium  (cytosol)
   Genes: 657309.4.peg.3777

10. 5-amino-6-(5-phosphoribosylamino)uracil reductase, EC 1.1.1.193
   5-Amino-6-(5-phosphoribosylamino)uracil + H+ + NADPH → 5-Amino-6-(5-phosphoribitylamino)uracil + NADP+  (cytosol)
   Genes: 657309.4.peg.3777

11. pyrimidine phosphatase, EC 3.1.3.-, 3.1.3.104
   5-Amino-6-(5-phosphoribitylamino)uracil + H2O → 4-(1-D-Ribitylamino)-5-aminouracil + phosphate  (cytosol)

12. GTP diphosphokinase, EC 2.7.6.5
   ATP + GTP → AMP + Guanosine 3-diphosphate 5-triphosphate + H+  (cytosol)
   Genes: 657309.4.peg.1945 or 657309.4.peg.2472

13. 5-Nucleotidase (dTMP), EC 3.1.3.35, 3.1.3.5, 3.1.3.89
   H2O + NMN → phosphate + N-Ribosylnicotinamide  (cytosol)
   Genes: (657309.4.peg.4485 and 657309.4.peg.4486) or (657309.4.peg.518 and 657309.4.peg.519)